A KEGG organism pathway
Organism: Acinetobacter baumannii AB030 (Prokaryotes > Bacteria > other Gammaproteobacteria > Acinetobacter)
Projected from a reference pathway through KEGG orthologs, so not all of it need apply to this organism.

Reactions:
- Geraniol => Geranial. Geraniol + NADP+ <=> Geranial + NADPH + H+ (R03581, EC 1.1.1.183). Catalysed by alcohol/geraniol dehydrogenase (NADP+): IX87_14220.
- Geranoyl-CoA => 3-(4-Methylpent-3-en-1-yl)pent-2-enedioyl-CoA. ATP + Geranoyl-CoA + HCO3- <=> ADP + Orthophosphate + 3-(4-Methylpent-3-en-1-yl)pent-2-enedioyl-CoA (R03494, EC 6.4.1.5). Catalysed by geranyl-CoA carboxylase alpha subunit: IX87_11720; geranyl-CoA carboxylase beta subunit: IX87_11735.
- 3-(4-Methylpent-3-en-1-yl)pent-2-enedioyl-CoA => 3-Hydroxy-3-(4-methylpent-3-en-1-yl)glutaryl-CoA. 3-Hydroxy-3-(4-methylpent-3-en-1-yl)glutaryl-CoA <=> 3-(4-Methylpent-3-en-1-yl)pent-2-enedioyl-CoA + H2O (R03493, EC 4.2.1.57). Catalysed by isohexenylglutaconyl-CoA hydratase: IX87_11725.
- 3-Hydroxy-3-(4-methylpent-3-en-1-yl)glutaryl-CoA => 7-Methyl-3-oxo-6-octenoyl-CoA. 3-Hydroxy-3-(4-methylpent-3-en-1-yl)glutaryl-CoA <=> 7-Methyl-3-oxo-6-octenoyl-CoA + Acetate (R08090, EC 4.1.3.4). Catalysed by hydroxymethylglutaryl-CoA lyase: IX87_03430.
- 7-Methyl-3-oxo-6-octenoyl-CoA => 5-Methylhex-4-enoyl-CoA. 7-Methyl-3-oxo-6-octenoyl-CoA + CoA <=> 5-Methylhex-4-enoyl-CoA + Acetyl-CoA (R08091, EC 2.3.1.16). Catalysed by acetyl-CoA acyltransferase: fadA (IX87_16070).
- (2E)-5-Methylhexa-2,4-dienoyl-CoA => 3-Hydroxy-5-methylhex-4-enoyl-CoA. (2E)-5-Methylhexa-2,4-dienoyl-CoA + H2O <=> 3-Hydroxy-5-methylhex-4-enoyl-CoA (R08093, EC 4.2.1.17). Catalysed by enoyl-CoA hydratase: IX87_03490, IX87_03745, IX87_15115; 3-hydroxyacyl-CoA dehydrogenase / enoyl-CoA hydratase / 3-hydroxybutyryl-CoA epimerase: IX87_11145; 3-hydroxyacyl-CoA dehydrogenase / enoyl-CoA hydratase / 3-hydroxybutyryl-CoA epimerase / enoyl-CoA isomerase: fadB (IX87_16075).
- 3-Hydroxy-5-methylhex-4-enoyl-CoA => 5-Methyl-3-oxo-4-hexenoyl-CoA. 3-Hydroxy-5-methylhex-4-enoyl-CoA + NAD+ <=> 5-Methyl-3-oxo-4-hexenoyl-CoA + NADH + H+ (R08094, EC 1.1.1.35). Catalysed by 3-hydroxyacyl-CoA dehydrogenase / enoyl-CoA hydratase / 3-hydroxybutyryl-CoA epimerase: IX87_11145; 3-hydroxyacyl-CoA dehydrogenase / enoyl-CoA hydratase / 3-hydroxybutyryl-CoA epimerase / enoyl-CoA isomerase: fadB.
- 5-Methyl-3-oxo-4-hexenoyl-CoA => 3-Methylcrotonyl-CoA. 5-Methyl-3-oxo-4-hexenoyl-CoA + CoA <=> 3-Methylcrotonyl-CoA + Acetyl-CoA (R08095, EC 2.3.1.16). Catalysed by acetyl-CoA acyltransferase: fadA.
- cis-2-Methyl-5-isopropylhexa-2,5-dienoyl-CoA => 3-Hydroxy-2,6-dimethyl-5-methylene-heptanoyl-CoA. cis-2-Methyl-5-isopropylhexa-2,5-dienoyl-CoA + H2O <=> 3-Hydroxy-2,6-dimethyl-5-methylene-heptanoyl-CoA (R06411, EC 4.2.1.17). Catalysed by enoyl-CoA hydratase: IX87_03490, IX87_03745, IX87_15115; 3-hydroxyacyl-CoA dehydrogenase / enoyl-CoA hydratase / 3-hydroxybutyryl-CoA epimerase: IX87_11145; 3-hydroxyacyl-CoA dehydrogenase / enoyl-CoA hydratase / 3-hydroxybutyryl-CoA epimerase / enoyl-CoA isomerase: fadB.
- trans-2-Methyl-5-isopropylhexa-2,5-dienoyl-CoA => 3-Hydroxy-2,6-dimethyl-5-methylene-heptanoyl-CoA. trans-2-Methyl-5-isopropylhexa-2,5-dienoyl-CoA + H2O <=> 3-Hydroxy-2,6-dimethyl-5-methylene-heptanoyl-CoA (R06412, EC 4.2.1.17). Catalysed by enoyl-CoA hydratase: IX87_03490, IX87_03745, IX87_15115; 3-hydroxyacyl-CoA dehydrogenase / enoyl-CoA hydratase / 3-hydroxybutyryl-CoA epimerase: IX87_11145; 3-hydroxyacyl-CoA dehydrogenase / enoyl-CoA hydratase / 3-hydroxybutyryl-CoA epimerase / enoyl-CoA isomerase: fadB.
- Nerol => cis-Citral. Nerol + NADP+ <=> cis-Citral + NADPH + H+ (R08083, EC 1.1.1.183). Catalysed by alcohol/geraniol dehydrogenase (NADP+): IX87_14220.
- Links (R)-(+)-Citronellal and Citronellate. (R)-(+)-Citronellal + NAD+ + H2O <=> Citronellate + NADH + H+ (R08087, EC 1.2.1.-). Catalysed by citronellol/citronellal dehydrogenase: IX87_11740.
- Citronellate => Citronellyl-CoA. Citronellate + CoA + ATP <=> Citronellyl-CoA + AMP + Diphosphate (R08088, EC 6.2.1.-). Catalysed by citronellyl-CoA synthetase: IX87_16555.
- Citronellyl-CoA => Geranoyl-CoA. Citronellyl-CoA + Acceptor <=> Geranoyl-CoA + Reduced acceptor (R08089, EC 1.3.99.-). Catalysed by citronellyl-CoA dehydrogenase: IX87_11730.
- Links (S)-(-)-Citronellal and Citronellate. (S)-(-)-Citronellal + NAD+ + H2O <=> Citronellate + NADH + H+ (R08096, EC 1.2.1.-). Catalysed by citronellol/citronellal dehydrogenase: IX87_11740.
- Links beta-Citronellol and (R)-(+)-Citronellal. beta-Citronellol + NAD+ <=> (R)-(+)-Citronellal + NADH + H+ (R10125, EC 1.1.1.-). Catalysed by citronellol/citronellal dehydrogenase: IX87_11740.
- Links (-)-Citronellol and (S)-(-)-Citronellal. (-)-Citronellol + NAD+ <=> (S)-(-)-Citronellal + NADH + H+ (R10126, EC 1.1.1.-). Catalysed by citronellol/citronellal dehydrogenase: IX87_11740.

This pathway is Pinene, camphor and geraniol degradation - Acinetobacter baumannii AB030.
KEGG pathway abau00907
Class: Metabolism > Metabolism of terpenoids and polyketides
